One subsystem of 999420.3 (emmamglass/ProbioticsAndWomensHealth), a genome-scale metabolic model of Parabacteroides merdae CL03T12C32: 51 reactions and 44 genes.
The model file names no subsystems; reactions are grouped by the subsystem or pathway that their identifiers have in BiGG, VMH, KEGG or MetaCyc, so a group may be only a fragment of its pathway.
The model names genes by KEGG entries, such as pdi:BDI_2635. These are probably homologs, not this organism's own genes.

reaction | equation | compartment | EC | gene rule | PMID
5'-Nucleotidase (Dcmp) | dCMP + H2O => Deoxycytidine + Phosphate | cytosol | 3.1.3.-, 3.1.3.5 | pdi:BDI_2635 or gpa:GPA_27650 | -
Deoxycytidine aminohydrolase | H2O + H+ + Deoxycytidine <=> NH3 + Deoxyuridine | cytosol | 3.5.4.14, 3.5.4.5 | parc:CI960_16920 | -
deoxyuridine:orthophosphate 2-deoxy-D-ribosyltransferase | Phosphate + Deoxyuridine <=> Uracil + deoxyribose-1-phosphate | cytosol | 2.4.2.1, 2.4.2.23, 2.4.2.3 | pdi:BDI_2117 or parc:CI960_09140 | -
Uridine:Phosphate Alpha-D-Ribosyltransferase | Phosphate + Uridine <=> Uracil + Ribose 1-phosphate | cytosol | 2.4.2.2, 2.4.2.3 | pdi:BDI_2117 | -
UMP diphosphorylase | Uracil + PRPP => PPi + H+ + UMP | cytosol | 2.4.2.9 | pdi:BDI_1151 | -
Rxnqt-4150 | H2O + UMP => Uridine + Phosphate | cytosol | 3.1.3.5 | pdi:BDI_2635 or gpa:GPA_27650 | -
ITP:uridine 5'-phosphotransferase | ITP + Uridine <=> H+ + IDP + UMP | cytosol | 2.7.1.48 | parc:CI960_22030 | -
ITP:cytidine 5'-phosphotransferase | ITP + Cytidine <=> CMP + H+ + IDP | cytosol | 2.7.1.48 | parc:CI960_22030 | -
Ump Kinase | ATP + H+ + UMP <=> ADP + UDP | cytosol | 2.7.4.14, 2.7.4.22, 2.7.4.4 | pdi:BDI_3739 or pdi:BDI_3371 or eel:EUBELI_01147 | -
dUTP:uridine 5'-phosphotransferase | Uridine + dUTP <=> dUDP + H+ + UMP | cytosol | 2.7.1.48 | parc:CI960_22030 | -
dGTP:uridine 5'-phosphotransferase | dGTP + Uridine <=> dGDP + H+ + UMP | cytosol | 2.7.1.48 | parc:CI960_22030 | -
GTP:uridine 5'-phosphotransferase | GTP + Uridine <=> GDP + H+ + UMP | cytosol | 2.7.1.48 | parc:CI960_22030 | -
UTP:uridine 5'-phosphotransferase | UTP + Uridine <=> UDP + H+ + UMP | cytosol | 2.7.1.48 | parc:CI960_22030 | -
dCTP:uridine 5'-phosphotransferase | Uridine + dCTP <=> H+ + UMP + dCDP | cytosol | 2.7.1.48 | parc:CI960_22030 | -
dTTP:uridine 5'-phosphotransferase | Uridine + TTP <=> H+ + UMP + dTDP | cytosol | 2.7.1.48 | parc:CI960_22030 | -
ATP:uridine 5'-phosphotransferase | ATP + Uridine <=> ADP + H+ + UMP | cytosol | 2.7.1.48 | parc:CI960_22030 | -
dATP:uridine 5'-phosphotransferase | dATP + Uridine <=> H+ + UMP + dADP | cytosol | 2.7.1.48 | parc:CI960_22030 | -
dATP:cytidine 5'-phosphotransferase | dATP + Cytidine <=> dADP + CMP + H+ | cytosol | 2.7.1.48 | parc:CI960_22030 | -
dTTP:cytidine 5'-phosphotransferase | TTP + Cytidine <=> dTDP + CMP + H+ | cytosol | 2.7.1.48 | parc:CI960_22030 | -
ATP:dTMP phosphotransferase | ATP + H+ + dTMP <=> ADP + dTDP | cytosol | 2.7.4.12, 2.7.4.13, 2.7.4.9 | - | -
Cytidylate Kinase | ATP + H+ + dCMP <=> dCDP + ADP | cytosol | 2.7.4.14, 2.7.4.25 | pdi:BDI_3739 or eel:EUBELI_01147 | -
dCTP:cytidine 5'-phosphotransferase | dCTP + Cytidine <=> CMP + H+ + dCDP | cytosol | 2.7.1.48 | parc:CI960_22030 | -
2'-Deoxycytidine diphosphate:oxidized-thioredoxin 2'-oxidoreductase | CDP + trdrd <=> H2O + dCDP + trdox | cytosol | 1.17.4.1 | amt:Amet_4520 or pdi:BDI_0002 | -
Thioredoxin Reductase (Nadph) | trdox + NADPH + H+ <=> trdrd + NADP | cytosol | 1.6.4.5, 1.8.1.9 | lhr:R0052_02765 or tfa:BW733_11380 or mhas:MHAS_02123 or tpr:Tpau_2496 or pdi:BDI_0401 or msp:Mspyr1_52030 or mhas:MHAS_00306 or bprs:CK3_07190 | -
2'-Deoxyuridine 5'-diphosphate:oxidized-thioredoxin | UDP + trdrd <=> H2O + dUDP + trdox | cytosol | 1.17.4.1 | amt:Amet_4520 or pdi:BDI_0002 | -
dUTP:cytidine 5'-phosphotransferase | dUTP + Cytidine <=> CMP + H+ + dUDP | cytosol | 2.7.1.48 | parc:CI960_22030 | -
dGTP:cytidine 5'-phosphotransferase | dGTP + Cytidine <=> CMP + H+ + dGDP | cytosol | 2.7.1.48 | parc:CI960_22030 | -
Cytidine Deaminase | H2O + H+ + Cytidine <=> NH3 + Uridine | cytosol | 3.5.4.5 | parc:CI960_16920 | -
Uracil,Fmnh2:Oxygen Oxidoreductase (Uracil Hydroxylating, Ring-Opening) | O2 + Uracil + FMNH2 => (2Z)-3-(carbamoylamino)prop-2-eneperoxoic acid + FMN | cytosol | 1.14.99.46 | pen:PSEEN4752 | -
Cytidine-5'-Monophosphate Phosphohydrolase | CMP + H2O => Cytidine + Phosphate | cytosol | 3.1.3.5, 3.1.3.91 | pdi:BDI_2635 or gpa:GPA_27650 | -
ATP:cytidine 5'-phosphotransferase | ATP + Cytidine <=> ADP + CMP + H+ | cytosol | 2.7.1.-, 2.7.1.213, 2.7.1.48 | mfc:BRM9_1693 or parc:CI960_22030 | -
UTP:cytidine 5'-phosphotransferase | UTP + Cytidine <=> UDP + CMP + H+ | cytosol | 2.7.1.48 | parc:CI960_22030 | -
GTP:cytidine 5'-phosphotransferase | GTP + Cytidine <=> GDP + CMP + H+ | cytosol | 2.7.1.-, 2.7.1.48 | parc:CI960_22030 | -
CARBPSYN-RXN | H2O + 2 ATP + L-Glutamine + H2CO3 => Carbamoylphosphate + 2 ADP + Phosphate + L-Glutamate + 2 H+ | cytosol | 6.3.5.5 | pdi:BDI_3425 or ctc:CTC_01706 or pdi:BDI_0580 or parc:CI960_06835 or haxi:HAALTHF_04080n | -
ASPCARBTRANS-RXN | L-Aspartate + Carbamoylphosphate => Phosphate + H+ + N-Carbamoyl-L-aspartate | cytosol | 2.1.3.2 | pdi:BDI_0841 or pdi:BDI_0840 | -
Dihydroorotase | N-Carbamoyl-L-aspartate + H+ <=> S-Dihydroorotate + H2O | cytosol | 3.5.2.3 | parc:CI960_10675 | -
Dihydroorotate Dehydrogenase (Ambiguous) | O2 + S-Dihydroorotate => Orotate + H2O2 | cytosol | 1.3.3.1, 1.3.98.1 | ldb:Ldb1530 or pdi:BDI_0543 | -
OPRT | PPi + H+ + Orotidylic acid <=> PRPP + Orotate | cytosol | 2.4.2.10 | pdi:BDI_3691 | -
(S)-Dihydroorotate:Nad+ Oxidoreductase | NAD + S-Dihydroorotate <=> NADH + H+ + Orotate | cytosol | 1.3.1.14, 1.3.3.2 | parc:CI960_09275 | -
Cytidylate Kinase | ATP + CMP + H+ <=> ADP + CDP | cytosol | 2.7.4.14, 2.7.4.25 | pdi:BDI_3739 or eel:EUBELI_01147 | -
CTP synthase | H2O + ATP + L-Glutamine + UTP => ADP + Phosphate + L-Glutamate + CTP + 2 H+ | cytosol | 6.3.4.2 | pdi:BDI_0519 or hhm:BN341_18130 | -
Utp:Ammonia Ligase (Adp-Forming) | ATP + NH3 + UTP => ADP + Phosphate + CTP + 2 H+ | cytosol | 6.3.4.2 | pdi:BDI_0519 or hhm:BN341_18130 | -
Dutp Pyrophosphatase | dUTP + H2O => PPi + 2 H+ + dUMP | cytosol | 3.6.1.19, 3.6.1.23 | parc:CI960_21225 or pdi:BDI_3792 or pdi:BDI_3174 | -
5'-Nucleotidase (Dump) | dUMP + H2O => Deoxyuridine + Phosphate | cytosol | 3.1.3.5 | pdi:BDI_2635 or gpa:GPA_27650 | -
5,10-Methylenetetrahydrofolate:dUMP C-methyltransferase | 5-10-Methylenetetrahydrofolate + dUMP => Dihydrofolate + dTMP | cytosol | 2.1.1.45 | pdi:BDI_3749 | -
5'-nucleotidase (dTMP) | dTMP + H2O => Thymidine + Phosphate | cytosol | 3.1.3.35, 3.1.3.5 | pdi:BDI_2635 or gpa:GPA_27650 | -
Dcmp Aminohydrolase | H2O + H+ + dCMP <=> NH3 + dUMP | cytosol | 3.5.4.12 | pdi:BDI_0206 | -
ODCase | Orotidylic acid + H+ => CO2 + UMP | cytosol | 4.1.1.23 | pdi:BDI_2103 | -
Cytidine-5'-Monophosphate Phosphoribohydrolase | H2O + CMP <=> Cytosine + alpha-D-Ribose 5-phosphate | cytosol | 3.2.2.10 | gag:Glaag_1138 | -
Cytosine aminohydrolase | H2O + H+ + Cytosine => NH3 + Uracil | cytosol | 3.5.4.1 | loki:Lokiarch_40350 | -
5-Methylcytosine aminohydrolase | 5-Methylcytosine + H2O + H+ <=> Thymine + NH3 | cytosol | 3.5.4.1 | loki:Lokiarch_40350 | -

Genes: parc:CI960_10675, pdi:BDI_2635, gpa:GPA_27650, ldb:Ldb1530, pdi:BDI_0543, mfc:BRM9_1693, parc:CI960_22030, lhr:R0052_02765, tfa:BW733_11380, mhas:MHAS_02123, tpr:Tpau_2496, pdi:BDI_0401, msp:Mspyr1_52030, mhas:MHAS_00306, bprs:CK3_07190, pdi:BDI_3425, ctc:CTC_01706, pdi:BDI_0580, parc:CI960_06835, haxi:HAALTHF_04080n, pdi:BDI_3739, eel:EUBELI_01147, pdi:BDI_3371, pdi:BDI_0519, hhm:BN341_18130, pdi:BDI_0841, pdi:BDI_0840, parc:CI960_21225, pdi:BDI_3792, pdi:BDI_3174, pdi:BDI_2117, parc:CI960_09140, pdi:BDI_3749, pdi:BDI_2103, pdi:BDI_3691, pdi:BDI_1151, pen:PSEEN4752, parc:CI960_09275, amt:Amet_4520, pdi:BDI_0002, parc:CI960_16920, gag:Glaag_1138, loki:Lokiarch_40350, pdi:BDI_0206

Subsystem: Pyrimidine metabolism